Ubiquinone and other terpenoid-quinone biosynthesis in Klebsiella aerogenes
Subsystem of Enterobacter_aerogenes (ChildrenGutMicrobialGEMs), a genome-scale metabolic model of Klebsiella aerogenes. It holds 15 reactions and 16 genes.

- Chorismate <=> Isochorismate in the cytosol. Chorismate hydroxymutase (EC 5.4.4.2), encoded by ((kb|g.55.peg.1673)) or ((kb|g.55.peg.4454)) or ((kb|g.55.peg.4454)).
- H+ + Isochorismate + 2-Oxoglutarate => CO2 + 2-Succinyl-5-enolpyruvyl-6-hydroxy-3-cyclohexene-1-carboxylate in the cytosol. 2-succinyl-5-enolpyruvyl-6-hydroxy-3-cyclohexene-1-carboxylate (EC 2.2.1.9), encoded by kb|g.55.peg.4398.
- 2-Succinyl-5-enolpyruvyl-6-hydroxy-3-cyclohexene-1-carboxylate => Pyruvate + SHCHC in the cytosol. 2-succinyl-6-hydroxy-2,4-cyclohexadiene-1-carboxylate synthase (EC 4.2.99.20), encoded by unknown gene.
- SHCHC => H2O + Succinylbenzoate in the cytosol. O-succinylbenzoate-CoA synthase (EC 4.2.1.-), encoded by kb|g.55.peg.4347.
- H+ + ATP + CoA + Succinylbenzoate => PPi + AMP + Succinylbenzoyl-CoA in the cytosol. O-Succinylbenzoate:CoA ligase (AMP-forming) (EC 6.2.1.26), encoded by kb|g.55.peg.4724.
- H+ + Succinylbenzoyl-CoA => H2O + 1,4-Dihydroxy-2-naphthoyl-CoA in the cytosol. rxn05024 (EC 4.1.3.36), encoded by kb|g.55.peg.4023.
- 2-Oxoglutarate + L-Tyrosine <=> L-Glutamate + p-hydroxyphenylpyruvate in the cytosol. L-Tyrosine:2-oxoglutarate aminotransferase (EC 2.6.1.1), encoded by ((kb|g.55.peg.503)) or ((kb|g.55.peg.4794)).
- Chorismate => Pyruvate + 4-Hydroxybenzoate in the cytosol. chorismate pyruvate-lyase (4-hydroxybenzoate-forming) (EC 4.1.3.40), encoded by kb|g.55.peg.215.
- Farnesylfarnesylgeraniol + 4-Hydroxybenzoate => PPi + 3-Octaprenyl-4-hydroxybenzoate in the cytosol. Hydroxybenzoate octaprenyltransferase (EC 2.5.1.-), encoded by kb|g.55.peg.847.
- H+ + 3-Octaprenyl-4-hydroxybenzoate => CO2 + 2-Octaprenylphenol in the cytosol. Octaprenyl-hydroxybenzoate decarboxylase (EC 4.1.1.-), encoded by ((kb|g.55.peg.2125)) or ((kb|g.55.peg.4158)) or ((kb|g.55.peg.59)).
- H+ + NADPH + O2 + 2-Octaprenylphenol => H2O + NADP + 2-Octaprenyl-6-hydroxyphenol in the cytosol. rxn03394 (EC 1.14.13.-), encoded by kb|g.55.peg.745.
- S-Adenosyl-L-methionine + 2-Octaprenyl-6-hydroxyphenol <=> H+ + S-Adenosyl-homocysteine + 2-Octaprenyl-6-methoxyphenol in the cytosol. 2-octaprenyl-6-hydroxyphenol methylase (EC 2.1.1.222), encoded by kb|g.55.peg.4213.
- 2-Octaprenyl-3-methyl-5-hydroxy-6-methoxy-1,4-benzoquinone + S-Adenosyl-L-methionine <=> Ubiquinone-8 + S-Adenosyl-homocysteine in the cytosol. 3-demethylubiquinone-9 3-o-methyltransferase (EC 2.1.1.64), encoded by kb|g.55.peg.4213.
- S-Adenosyl-L-methionine + 2-Octaprenyl-6-methoxy-1,4-benzoquinone => H+ + 2-Octaprenyl-3-methyl-6-methoxy-1,4-benzoquinone + S-Adenosyl-homocysteine in the cytosol. rxn03397 (EC 2.1.1.-), encoded by unknown gene.
- NADPH + O2 + 2-Octaprenyl-3-methyl-6-methoxy-1,4-benzoquinone => H2O + NADP + 2-Octaprenyl-3-methyl-5-hydroxy-6-methoxy-1,4-benzoquinone in the cytosol. 2-Octaprenyl-3-methyl-6-methoxy-1,4-benzoquinone ,NADPH2:oxygen (EC 1.14.13.-), encoded by kb|g.55.peg.1309.

Genes: kb|g.55.peg.1673, kb|g.55.peg.4454, kb|g.55.peg.1309, kb|g.55.peg.503, kb|g.55.peg.4794, kb|g.55.peg.4213, kb|g.55.peg.4398, kb|g.55.peg.4023, kb|g.55.peg.4724, kb|g.55.peg.215, kb|g.55.peg.4347, kb|g.55.peg.2125, kb|g.55.peg.4158, kb|g.55.peg.59, kb|g.55.peg.745, kb|g.55.peg.847